OptFlux repository model iLB1027_lipid: Carotenoid biosynthesis
Organism: an organism that the file does not name
21 reactions and 18 genes.
The model file names no subsystems; reactions are grouped by the subsystem or pathway that their identifiers have in BiGG, VMH, KEGG or MetaCyc, so a group may be only a fragment of its pathway.

1. phytoene synthase
   2 Geranylgeranyl diphosphate => 2 Diphosphate + all-trans-Phytoene  (chloroplast)
   Genes: G_305755

2. Phytoene:plastoquinone oxidoreductase
   2 Plastoquinone-9 + all-trans-Phytoene => 2 Plastoquinol-9 + 9,15,9-tricis-zeta-Carotene  (chloroplast)
   Genes: G_303973 or G_301087

3. zeta-carotene desaturase
   neurosporene + 2 H2O + Plastoquinone-9 <=> Plastoquinol-9 + all-trans-zeta-Carotene + Oxygen  (chloroplast)
   Genes: G_305004

4. phytoene desaturase (1)
   Plastoquinone-9 + all-trans-Phytoene <=> Plastoquinol-9 + all-trans-Phytofluene  (chloroplast)
   Genes: G_303973 or G_301087

5. phytoene desaturase (2)
   all-trans-Phytofluene + Plastoquinone-9 <=> Plastoquinol-9 + all-trans-zeta-Carotene  (chloroplast)
   Genes: G_303973 or G_301087

6. Neurosporene oxidoreductase
   2 H2O + Plastoquinone-9 + Lycopene <=> Plastoquinol-9 + neurosporene + Oxygen  (chloroplast)
   Genes: G_305004

7. Zeta-carotene isomerase
   9,15,9-tricis-zeta-Carotene => 9,9-dicis-zeta-Carotene  (chloroplast)
   Genes: G_303408

8. Zeta-carotene desaturase
   9,9-dicis-zeta-Carotene + 2 Plastoquinone-9 => 2 Plastoquinol-9 + 7,9,7,9-tetracis-Lycopene  (chloroplast)
   Genes: G_305004

9. Prolycopene isomerase
   7,9,7,9-tetracis-Lycopene => Lycopene  (chloroplast)
   Genes: (((G_302529 or G_309910) or G_304654) or G_300876) or G_307980

10. 4-step phytoene desaturase
   4 Plastoquinone-9 + all-trans-Phytoene => 4 Plastoquinol-9 + Lycopene  (chloroplast)
   Genes: G_305621

11. Fucoxanthin synthase
   Neoxanthin + H+ + Acetyl-CoA + Oxygen + NADPH => CoA + H2O + Fucoxanthin + NADP+  (chloroplast)

12. Lycopene cyclase (beta-carotene producing)
   gamma-Carotene => beta-Carotene  (chloroplast)
   Genes: G_300741

13. Beta-carotene, NADH:oxygen 3-oxidoreductase (zeaxanthin forming)
   2 H+ + beta-Carotene + 2 NADH + 2 Oxygen => 2 H2O + 2 NAD+ + Zeaxanthin  (chloroplast)
   Genes: G_307692

14. Zeaxanthin epoxidase (NADPH)
   H+ + Zeaxanthin + Oxygen + NADPH => Antheraxanthin + H2O + NADP+  (chloroplast)
   Genes: G_305716 or G_308091

15. Antheraxanthin de-epoxidase
   L-Ascorbate [thylakoid lumen] + Antheraxanthin [chloroplast] + H+ [thylakoid lumen] => H2O [thylakoid lumen] + Dehydroascorbate [thylakoid lumen] + Zeaxanthin [chloroplast]
   Genes: (G_303648 or G_306066) or G_301931

16. Antheraxanthin epoxidase (NADPH)
   Antheraxanthin + H+ + Oxygen + NADPH => H2O + Violaxanthin + NADP+  (chloroplast)
   Genes: G_305716 or G_308091

17. Violaxanthin de-epoxidase
   L-Ascorbate [thylakoid lumen] + H+ [thylakoid lumen] + Violaxanthin [chloroplast] => H2O [thylakoid lumen] + Antheraxanthin [chloroplast] + Dehydroascorbate [thylakoid lumen]
   Genes: (G_303648 or G_306066) or G_301931

18. Neoxanthin synthase
   Neoxanthin <=> Violaxanthin  (chloroplast)

19. Diadinoxanthin synthase
   Neoxanthin => Diadinoxanthin + H2O  (chloroplast)

20. Diadinoxanthin de-epoxidase
   Diadinoxanthin [chloroplast] + L-Ascorbate [thylakoid lumen] + H+ [thylakoid lumen] => N-octadecanoylsphinganine [chloroplast] + H2O [thylakoid lumen] + Dehydroascorbate [thylakoid lumen]
   Genes: (G_303648 or G_306066) or G_301931

21. Diatoxanthin epoxidase (NADPH)
   N-octadecanoylsphinganine + H+ + Oxygen + NADPH => Diadinoxanthin + H2O + NADP+  (chloroplast)
   Genes: G_305716 or G_308091

Genes: G_305755, G_305004, G_303648, G_306066, G_301931, G_305716, G_308091, G_303973, G_301087, G_305621, G_303408, G_307692, G_302529, G_309910, G_304654, G_300876, G_307980, G_300741